MGYG000314960.gff (ParkinsonLab/ChickenGIT_modeling): peptidoglycan maturation (meso-diaminopimelate containing)
Organism: an organism or community that the file does not name
5 reactions and 4 genes.

1. murein D,D-carboxypeptidase (murein5p5p) (periplasm), EC 3.4.16.4
   H2O + two linked disacharide pentapeptide murein units (uncrosslinked, middle of chain) ⇌ D-Alanine + two linked disacharide pentapeptide and tetrapeptide murein units (uncrosslinked, middle of chain)  (cytosol)
   Genes: MGYG000314960_12_14036_12294 or MGYG000314960_15_9657_11468 or MGYG000314960_36_6109_4451 or MGYG000314960_3_57055_54974

2. murein D,D-carboxypeptidase (murein5px4p) (periplasm), EC 3.4.16.4
   D-Alanine + two disacharide linked murein units, tetrapeptide corsslinked tetrapeptide (A2pm->D-ala) (middle of chain) → H2O + two disacharide linked murein units, pentapeptide crosslinked tetrapeptide (A2pm->D-ala) (middle of chain)  (cytosol)
   Genes: MGYG000314960_12_14036_12294 or MGYG000314960_15_9657_11468 or MGYG000314960_36_6109_4451 or MGYG000314960_3_57055_54974

3. murein D,D-carboxypeptidase (murein5px4px4p) (periplasm), EC 3.4.16.4
   D-Alanine + three disacharide linked murein units (tetrapeptide crosslinked tetrapeptide (A2pm->D-ala) & tetrapeptide corsslinked tetrapeptide (A2pm->D-ala)) (middle of chain) → H2O + three disacharide linked murein units (pentapeptide crosslinked tetrapeptide (A2pm->D-ala) tetrapeptide corsslinked tetrapeptide (A2pm->D-ala)) (middle of chain)  (cytosol)
   Genes: MGYG000314960_12_14036_12294 or MGYG000314960_15_9657_11468 or MGYG000314960_36_6109_4451 or MGYG000314960_3_57055_54974

4. murein D,D-carboxypeptidase (murein5p4p) (periplasm), EC 3.4.16.4
   H2O + two linked disacharide pentapeptide and tetrapeptide murein units (uncrosslinked, middle of chain) ⇌ D-Alanine + two linked disacharide tetrapeptide murein units (uncrosslinked, middle of chain)  (cytosol)
   Genes: MGYG000314960_12_14036_12294 or MGYG000314960_15_9657_11468 or MGYG000314960_36_6109_4451 or MGYG000314960_3_57055_54974

5. murein D,D-carboxypeptidase (murein5p3p) (periplasm), EC 3.4.16.4
   H2O + two linked disacharide pentapeptide and tripeptide murein units (uncrosslinked, middle of chain) ⇌ D-Alanine + two linked disacharide tetrapeptide and tripeptide murein units (uncrosslinked, middle of chain)  (cytosol)
   Genes: MGYG000314960_12_14036_12294 or MGYG000314960_15_9657_11468 or MGYG000314960_36_6109_4451 or MGYG000314960_3_57055_54974

Genes: MGYG000314960_12_14036_12294, MGYG000314960_15_9657_11468, MGYG000314960_36_6109_4451, MGYG000314960_3_57055_54974